Fatty acid biosynthesis in Streptococcus agalactiae GB00115
Subsystem of AGORA2 Streptococcus agalactiae GB00115, a genome-scale metabolic model of Streptococcus agalactiae GB00115, version 2.01. It holds 3 reactions and 1 gene.

1. 3-Hydroxy-OPC4-CoA :NAD+ Oxidoreductase
   3-Hydroxy-OPC4-CoA + NAD+ <-> 3-Oxo-OPC4-CoA + H+ + NADH  (cytosol)
   Genes: SAG0312_RS115205

2. 3-Hydroxy-OPC6-CoA:NAD+ Oxidoreductase
   3-Hydroxy-OPC6-CoA + NAD+ <-> 3-Oxo-OPC6-CoA + H+ + NADH  (cytosol)
   Genes: SAG0312_RS115205

3. 3-Hydroxy-OPC8-CoA:NAD+ Oxidoreductase
   3-Hydroxy-OPC8-CoA + NAD+ <-> 3-Oxo-OPC8-CoA + H+ + NADH  (cytosol)
   Genes: SAG0312_RS115205